778_or_mb1_mdr_rdr_dp_mb2_lib_bz_fix (JorgeAEP/JorgeEspejel_MasterThesis): Phenylalanine metabolism
Organism: an organism or community that the file does not name
4 reactions and 4 genes.
The model file names no subsystems; reactions are grouped by the subsystem or pathway that their identifiers have in BiGG, VMH, KEGG or MetaCyc, so a group may be only a fragment of its pathway.

1. D Amino acid dehydrogenase  phe D (PHET)
   FAD + H2O + D-phenylalanine -> FADH2 + Ammonium + Phenylpyruvate  (cytosol)
   Genes: CMBLPF_04120

2. Phenylpyruvate:oxygen oxidoreductase (hydroxylating,decarboxylating) (PPOR), EC 1.13.11.27
   O2 + Phenylpyruvate -> 2-Hydroxyphenylacetate + CO2  (cytosol)
   Genes: CMBLPF_03556
   Rhea 31107, 31108; KEGG R01372; MetaNetX MNXR126511

3. L-Phenylalanine carboxy-lyase (PHYCBOXL), EC 4.1.1.28, 4.1.1.53
   H+ + L-Phenylalanine -> CO2 + Phenethylamine  (cytosol)
   Genes: CMBLPF_05684
   Rhea 19717, 19718; KEGG R00699; MetaNetX MNXR102650

4. Phenethylamine oxidase (PEAMNO), EC 1.4.3.21, 1.4.3.22, 1.4.3.4, 1.4.3.6
   H2O + O2 + Phenethylamine -> Hydrogen peroxide + Ammonium + Phenylacetaldehyde  (cytosol)
   Genes: CMBLPF_02775
   Rhea 25265, 25266; KEGG R02613; MetaNetX MNXR102461